One subsystem of Bacillota_E_sp_3 (MetabioinfomicsLab/Sanguineti_2025_code), a genome-scale metabolic model of an organism or community that the file does not name: 16 reactions and 4 genes.

- H2O + ATP => ADP + Phosphate + H+ in the cytosol. ATP phosphohydrolase (protein-secreting) (EC 3.6.3.3), encoded by mca_mca_bin_173119_contig_53402_1796_51 or mca_mca_bin_173119_contig_95932_2200_1274.
- H2O + Sucrose => D-Glucose + D-Fructose in the cytosol. sucrose glucohydrolase (EC 3.2.1.20), encoded by mca_mca_bin_173119_contig_68636_3409_4680.
- H2O + Trehalose 6-phosphate => D-Glucose + D-glucose-6-phosphate in the cytosol. alpha,alpha-Trehalose-6-phosphate phosphoglucohydrolase (EC 3.2.1.122), encoded by mca_mca_bin_173119_contig_68636_3409_4719.
- H2O + maltose-6-phosphate => D-Glucose + D-glucose-6-phosphate in the cytosol. Maltose-6'-phosphate 6-phosphoglucohydrolase (EC 3.2.1.122), encoded by mca_mca_bin_173119_contig_68636_3409_4719.
- H2O + Amylotriose => Maltose + D-Glucose in the cytosol. Maltodextrin glucosidase (maltotriose) (EC 3.2.1.20), encoded by mca_mca_bin_173119_contig_68636_3409_4680.
- H2O + Maltose => 2 D-Glucose in the cytosol. maltose glucohydrolase (EC 3.2.1.20), encoded by mca_mca_bin_173119_contig_68636_3409_4680.
- 5 H2O + Dextrin => 6 D-Glucose in the cytosol. Maltodextrin glucosidase (dextrin) (EC 3.2.1.20), encoded by mca_mca_bin_173119_contig_68636_3409_4680.
- H2O + alpha-Maltose => 2 ALPHA-D-GLUCOSE in the cytosol. maltose glucohydrolase (EC 3.2.1.20), encoded by mca_mca_bin_173119_contig_68636_3409_4680.
- H2O + beta-Maltose => 2 ALPHA-D-GLUCOSE in the cytosol. maltose glucohydrolase (EC 3.2.1.20), encoded by mca_mca_bin_173119_contig_68636_3409_4680.
- H2O + Sucrose => beta-D-Glucose + D-Fructose in the cytosol. sucrose glucohydrolase (EC 3.2.1.20), encoded by mca_mca_bin_173119_contig_68636_3409_4680.
- H2O + Sucrose => D-Fructose + ALPHA-D-GLUCOSE in the cytosol. sucrose glucohydrolase (EC 3.2.1.20), encoded by mca_mca_bin_173119_contig_68636_3409_4680.
- H2O + Trehalose 6-phosphate => ALPHA-D-GLUCOSE + 6-O-phosphonato-alpha-D-glucopyranose in the cytosol. alpha,alpha-Trehalose-6-phosphate phosphoglucohydrolase (EC 3.2.1.122), encoded by mca_mca_bin_173119_contig_68636_3409_4719.
- H2O + Trehalose 6-phosphate => beta-D-Glucose + beta-D-Glucose 6-phosphate in the cytosol. R06113 (EC 3.2.1.122), encoded by mca_mca_bin_173119_contig_68636_3409_4719.
- H2O + maltose-6-phosphate => ALPHA-D-GLUCOSE + 6-O-phosphonato-alpha-D-glucopyranose in the cytosol. Maltose-6'-phosphate 6-phosphoglucohydrolase (EC 3.2.1.122), encoded by mca_mca_bin_173119_contig_68636_3409_4719.
- H2O + maltose-6-phosphate => beta-D-Glucose + beta-D-Glucose 6-phosphate in the cytosol. maltose-6'-phosphate glucosidase (EC 3.2.1.122), encoded by mca_mca_bin_173119_contig_68636_3409_4719.
- 3 H2O + Maltodextrin => 4 D-Glucose in the cytosol. maltodextrin glucosidase (EC 3.2.1.20), encoded by mca_mca_bin_173119_contig_68636_3409_4680.

Subsystem: seed.pwy86